metaCycRxns (SysBioChalmers/RAVEN): methylwyosine biosynthesis
Organism: an organism or community that the file does not name
4 reactions.

1. RXN-14517, EC 2.1.1.228
   16S rRNA guanine + S-Adenosyl-L-methionine → S-Adenosyl-homocysteine + H+ + tRNA containing N1-methylguanine

2. RXN-14516, EC 4.1.3.44
   Pyruvate + S-Adenosyl-L-methionine + tRNA containing N1-methylguanine → CO2 + 5'-Deoxyadenosine + L-Methionine + H2O + 4-demethylwyosine37 in tRNAPhe

3. RXN-14526
   S-Adenosyl-L-methionine + 4-demethylwyosine37 in tRNAPhe → S-Adenosyl-homocysteine + H+ + imG237 in tRNAPhe
   Evidence: PMID 20382657

4. RXN-14527
   S-Adenosyl-L-methionine + imG237 in tRNAPhe → S-Adenosyl-homocysteine + H+ + 7-methylwyosine37 in tRNAPhe
   Evidence: PMID 20382657